Cardiolipin Biosynthesis CL(10:0/22:1(11Z)/10:0/22:1(11Z)) (PW005852)

Organism: Saccharomyces cerevisiae S288C
Source: YMDB

Reactions of these enzymes among the pathway's metabolites
1. PA(10:0/22:1(11Z)) + Hydrogen Ion + Cytidine triphosphate => Pyrophosphate + CDP-DG(16:0/16:0); enzyme: Phosphatidate cytidylyltransferase (CDS1), Phosphatidate cytidylyltransferase, mitochondrial (TAM41)
2. CDP-DG(16:0/16:0) + Glycerol 3-phosphate => PGP(10:0/22:1(11Z)) + Hydrogen Ion + Cytidine monophosphate; enzyme: CDP-diacylglycerol--glycerol-3-phosphate 3-phosphatidyltransferase (PGS1)
3. PGP(10:0/22:1(11Z)) + Water => Phosphate + PG(10:0/22:1(11Z)); enzyme: Phosphatidylglycerophosphatase GEP4, mitochondrial (GEP4)
4. PG(10:0/22:1(11Z)) + CDP-DG(16:0/16:0) => Cytidine monophosphate + Hydrogen Ion + CL(10:0/22:1(11Z)/10:0/22:1(11Z)); enzyme: Cardiolipin synthase (CRD1)
5. CL(10:0/22:1(11Z)/10:0/22:1(11Z)) => 1-MLCL(0:0/16:0/16:0/16:0); enzyme: Cld1p (N1P9W4)
6. 2-MLCL(16:0/16:0/16:0/0:0) => CL(10:0/22:1(11Z)/10:0/22:1(11Z)); enzyme: Taz1p (N1NWI7)

Proteins
Probable 1-acyl-sn-glycerol-3-phosphate acyltransferase (SLC1, YDL052C, P33333); Glycerol-3-phosphate O-acyltransferase 1 (GPT1, YBL011W, P32784); Glycerol-3-phosphate O-acyltransferase 2 (GPT2, YKR067W, P36148); Lysophospholipid acyltransferase (ALE1, YOR175C, Q08548); CDP-diacylglycerol--glycerol-3-phosphate 3-phosphatidyltransferase (PGS1, YCL004W, P25578); Phosphatidate cytidylyltransferase (CDS1, YBR029C, P38221); Cardiolipin synthase (CRD1, YDL142C, Q07560); Lipase 5 (TGL5, YOR081C, Q12043); Lipase 4 (TGL4, YKR089C, P36165); Phosphatidylglycerophosphatase GEP4, mitochondrial (GEP4, YHR100C, P38812); Taz1p (N1NWI7); Cld1p (N1P9W4); Mitochondrial distribution and morphology protein 35 (MDM35, YKL053C-A, O60200); Mitochondrial distribution and morphology protein 10 (MDM10, YAL010C, P18409); Maintenance of mitochondrial morphology protein 1 (MMM1, YLL006W, P41800); Mitochondrial distribution and morphology protein 34 (MDM34, YGL219C, P53083); Phosphatidate cytidylyltransferase, mitochondrial (TAM41, YGR046W, P53230); Protein UPS1, mitochondrial (UPS1, YLR193C, Q05776); Lysophosphatidic acid:oleoyl-CoA acyltransferase 1 (LOA1, YPR139C, Q06508); Mitochondrial distribution and morphology protein 12 (MDM12, YOL009C, Q92328)

Metabolites
Coenzyme A; Glycerol 3-phosphate; Pyrophosphate; LPA(16:0/0:0); Cytidine triphosphate; Palmityl-CoA; Dihydroxyacetone phosphate; Cytidine monophosphate; NADPH; NADP; hexadec-2-enoyl-CoA; palmitoyl-CoA; hydron; water; phosphate; PA(16:0/16:1(9Z)); CL(10:0/22:1(11Z)/10:0/22:1(11Z)); 1-MLCL(0:0/16:0/16:0/16:0); 2-MLCL(16:0/16:0/16:0/0:0); CDP-DG(16:0/16:0); PA(10:0/22:1(11Z)); PGP(10:0/22:1(11Z)); PG(10:0/22:1(11Z)); Glycerone phosphate